Pathway: Microbial metabolism in diverse environments - Ruminococcus champanellensis
KEGG pathway rch01120
Organism: Ruminococcus champanellensis (Prokaryotes > Bacteria > Clostridia > Ruminococcus)
Projected from a reference pathway through KEGG orthologs, so not all of it need apply to this organism.
Only part of this genome's gene assignments is listed here.
Class: Pathway map

Reductive pentose phosphate cycle (Calvin cycle) (module M00165, partly present):
1. CO2 + D-Ribulose 1,5-bisphosphate <=> 3-Phospho-D-glycerate. Reaction R00024.
2. 3-Phospho-D-glycerate <=> 3-Phospho-D-glyceroyl phosphate. ATP + 3-Phospho-D-glycerate <=> ADP + 3-Phospho-D-glyceroyl phosphate (R01512, EC 2.7.2.3). Catalysed by phosphoglycerate kinase: RUM_18820.
3. 3-Phospho-D-glyceroyl phosphate <=> D-Glyceraldehyde 3-phosphate. D-Glyceraldehyde 3-phosphate + Orthophosphate + NAD+ <=> 3-Phospho-D-glyceroyl phosphate + NADH + H+ (R01061, EC 1.2.1.12). Catalysed by glyceraldehyde 3-phosphate dehydrogenase (phosphorylating): RUM_14330.
4. D-Glyceraldehyde 3-phosphate <=> Glycerone phosphate (R01015, EC 5.3.1.1). Catalysed by triosephosphate isomerase (TIM): RUM_18830.
5. D-Glyceraldehyde 3-phosphate + Glycerone phosphate <=> D-Fructose 1,6-bisphosphate. D-Fructose 1,6-bisphosphate <=> Glycerone phosphate + D-Glyceraldehyde 3-phosphate (R01068, EC 4.1.2.13). Catalysed by fructose-bisphosphate aldolase, class II: RUM_09960.
6. D-Fructose 1,6-bisphosphate <=> D-Fructose 6-phosphate. Reaction R00762.
7. D-Fructose 6-phosphate + D-Glyceraldehyde 3-phosphate <=> D-Erythrose 4-phosphate + D-Xylulose 5-phosphate (R01067, EC 2.2.1.1). Catalysed by transketolase: RUM_08980.
8. D-Erythrose 4-phosphate + Glycerone phosphate <=> Sedoheptulose 1,7-bisphosphate. Sedoheptulose 1,7-bisphosphate <=> Glycerone phosphate + D-Erythrose 4-phosphate (R01829, EC 4.1.2.13). Catalysed by fructose-bisphosphate aldolase, class II: RUM_09960.
9. From the product of step 7: D-Erythrose 4-phosphate + D-Fructose 6-phosphate <=> Sedoheptulose 7-phosphate + D-Glyceraldehyde 3-phosphate. Reaction R08575.
10. From the product of step 8: Sedoheptulose 1,7-bisphosphate <=> Sedoheptulose 7-phosphate. Reaction R01845.
11. Sedoheptulose 7-phosphate + D-Glyceraldehyde 3-phosphate <=> D-Ribose 5-phosphate + D-Xylulose 5-phosphate (R01641, EC 2.2.1.1). Catalysed by transketolase: RUM_08980.
12. D-Ribose 5-phosphate <=> D-Ribulose 5-phosphate (R01056, EC 5.3.1.6). Catalysed by ribose 5-phosphate isomerase B: RUM_07990.
13. From the product of step 11: D-Xylulose 5-phosphate <=> D-Ribulose 5-phosphate. Reaction R01529.
14. D-Ribulose 5-phosphate <=> D-Ribulose 1,5-bisphosphate. Reaction R01523.

Further reactions:
  Acetyl-CoA <=> Malonyl-CoA. ATP + Acetyl-CoA + HCO3- <=> ADP + Orthophosphate + Malonyl-CoA (R00742, EC 6.4.1.2). Catalysed by acetyl-CoA carboxylase, biotin carboxylase subunit: RUM_23530; acetyl-CoA carboxylase carboxyl transferase subunit alpha: RUM_23510; acetyl-CoA carboxylase carboxyl transferase subunit beta: RUM_23520; acetyl-CoA carboxylase biotin carboxyl carrier protein: RUM_23550.
  Fumarate <=> (S)-Malate. (S)-Malate <=> Fumarate + H2O (R01082, EC 4.2.1.2). Catalysed by fumarate hydratase, class II: RUM_10950.
  Crotonoyl-CoA <=> (S)-3-Hydroxybutanoyl-CoA. (S)-3-Hydroxybutanoyl-CoA <=> Crotonoyl-CoA + H2O (R03026, EC 4.2.1.17). Catalysed by enoyl-CoA hydratase: RUM_21950.
  Acetaldehyde <=> Acetyl-CoA. Acetaldehyde + CoA + NAD+ <=> Acetyl-CoA + NADH + H+ (R00228, EC 1.2.1.10). Catalysed by acetaldehyde dehydrogenase / alcohol dehydrogenase: RUM_00890.
  Acetyl-CoA <=> Pyruvate. 2 Reduced ferredoxin + Acetyl-CoA + CO2 + 2 H+ <=> 2 Oxidized ferredoxin + Pyruvate + CoA (R01196, EC 1.2.7.1, 1.2.7.11). Catalysed by 2-oxoglutarate/2-oxoacid ferredoxin oxidoreductase subunit beta: RUM_20980; pyruvate-ferredoxin/flavodoxin oxidoreductase: RUM_22060.
  Acetyl-CoA <=> Pyruvate. Pyruvate + CoA + Oxidized flavodoxin <=> Acetyl-CoA + CO2 + Reduced flavodoxin (R10866, EC 1.2.8.1). Catalysed by pyruvate-ferredoxin/flavodoxin oxidoreductase: RUM_22060.
  Pyruvate <=> Phosphoenolpyruvate. ATP + Pyruvate + Orthophosphate <=> AMP + Phosphoenolpyruvate + Diphosphate (R00206, EC 2.7.9.1). Catalysed by pyruvate, orthophosphate dikinase: RUM_04490.
  Succinyl-CoA <=> 2-Oxoglutarate. 2 Reduced ferredoxin + Succinyl-CoA + CO2 + 2 H+ <=> 2 Oxidized ferredoxin + 2-Oxoglutarate + CoA (R01197, EC 1.2.7.11, 1.2.7.3). Catalysed by 2-oxoglutarate/2-oxoacid ferredoxin oxidoreductase subunit beta: RUM_20980; 2-oxoglutarate ferredoxin oxidoreductase subunit delta: RUM_21000; 2-oxoglutarate ferredoxin oxidoreductase subunit gamma: RUM_20970.
  2-Oxoglutarate <=> Isocitrate. Isocitrate + NADP+ <=> 2-Oxoglutarate + CO2 + NADPH + H+ (R00267, EC 1.1.1.42). Catalysed by isocitrate dehydrogenase: RUM_21030.
  Crotonoyl-CoA <=> (2S)-Ethylmalonyl-CoA. (2S)-Ethylmalonyl-CoA + NADP+ <=> Crotonoyl-CoA + CO2 + NADPH + H+ (R09291, EC 1.3.1.85). Catalysed by crotonyl-CoA carboxylase/reductase: RUM_00790.
  Isocitrate <=> Oxalosuccinate. Isocitrate + NADP+ <=> Oxalosuccinate + NADPH + H+ (R01899, EC 1.1.1.42). Catalysed by isocitrate dehydrogenase: RUM_21030.
  Oxalosuccinate <=> 2-Oxoglutarate. Oxalosuccinate <=> 2-Oxoglutarate + CO2 (R00268, EC 1.1.1.42). Catalysed by isocitrate dehydrogenase: RUM_21030.
  2-Oxoglutarate <=> L-Glutamate. L-Glutamate + NADP+ + H2O <=> 2-Oxoglutarate + Ammonia + NADPH + H+ (R00248, EC 1.4.1.13, 1.4.1.4). Catalysed by glutamate dehydrogenase (NADP+): RUM_23110; glutamate synthase (NADPH) small chain: RUM_14260.
  Glycine <=> L-Serine. 5,10-Methylenetetrahydrofolate + Glycine + H2O <=> Tetrahydrofolate + L-Serine (R00945, EC 2.1.2.1). Catalysed by glycine hydroxymethyltransferase: RUM_00310.
  Hydroxypyruvate <=> D-Glycerate. D-Glycerate + NAD+ <=> Hydroxypyruvate + NADH + H+ (R01388, EC 1.1.1.29). Catalysed by glycerate dehydrogenase: RUM_00230.
  2-Phospho-D-glycerate <=> Phosphoenolpyruvate. 2-Phospho-D-glycerate <=> Phosphoenolpyruvate + H2O (R00658, EC 4.2.1.11). Catalysed by enolase 1/2/3: RUM_15250.
  D-Fructose 6-phosphate <=> alpha-D-Glucose 6-phosphate. alpha-D-Glucose 6-phosphate <=> D-Fructose 6-phosphate (R13199, EC 5.3.1.9). Catalysed by glucose-6-phosphate isomerase: RUM_04800.
  alpha-D-Glucose 6-phosphate <=> beta-D-Glucose 6-phosphate (R02739, EC 5.3.1.9). Catalysed by glucose-6-phosphate isomerase: RUM_04800.
  (3S)-3-Hydroxyadipyl-CoA <=> 3-Oxoadipyl-CoA. (3S)-3-Hydroxyadipyl-CoA + NAD+ <=> 3-Oxoadipyl-CoA + NADH + H+ (R06941, EC 1.1.1.157). Catalysed by 3-hydroxybutyryl-CoA dehydrogenase: RUM_21990.
  Coenzyme M 7-mercaptoheptanoylthreonine-phosphate heterodisulfide <=> Coenzyme B + Coenzyme M. Coenzyme B + Coenzyme M + 2 Oxidized ferredoxin <=> Coenzyme M 7-mercaptoheptanoylthreonine-phosphate heterodisulfide + 2 Reduced ferredoxin + 2 H+ (R11931, EC 1.8.7.3). Catalysed by heterodisulfide reductase subunit A2: RUM_10980; heterodisulfide reductase subunit B2: RUM_10960; heterodisulfide reductase subunit C2: RUM_10970.
  Coenzyme M 7-mercaptoheptanoylthreonine-phosphate heterodisulfide <=> Coenzyme B + Coenzyme M. Coenzyme B + Coenzyme M + 2 Coenzyme F420 + 2 Reduced ferredoxin + 2 H+ <=> Coenzyme M 7-mercaptoheptanoylthreonine-phosphate heterodisulfide + 2 Reduced coenzyme F420 + 2 Oxidized ferredoxin (R11928, EC 1.8.98.4). Catalysed by heterodisulfide reductase subunit A2: RUM_10980; heterodisulfide reductase subunit B2: RUM_10960; heterodisulfide reductase subunit C2: RUM_10970.
  Coenzyme M 7-mercaptoheptanoylthreonine-phosphate heterodisulfide <=> Coenzyme B + Coenzyme M. Coenzyme B + Coenzyme M + 2 Reduced ferredoxin + 2 H+ <=> Coenzyme M 7-mercaptoheptanoylthreonine-phosphate heterodisulfide + 2 Oxidized ferredoxin + 2 Hydrogen (R11943, EC 1.8.98.5). Catalysed by heterodisulfide reductase subunit A2: RUM_10980; heterodisulfide reductase subunit B2: RUM_10960; heterodisulfide reductase subunit C2: RUM_10970; F420-non-reducing hydrogenase iron-sulfur subunit: RUM_10990.
  Coenzyme M 7-mercaptoheptanoylthreonine-phosphate heterodisulfide <=> Coenzyme B + Coenzyme M. Coenzyme B + Coenzyme M + 2 Reduced ferredoxin + 2 CO2 + 2 H+ <=> Coenzyme M 7-mercaptoheptanoylthreonine-phosphate heterodisulfide + 2 Oxidized ferredoxin + 2 Formate (R11944, EC 1.8.98.6). Catalysed by heterodisulfide reductase subunit A2: RUM_10980; heterodisulfide reductase subunit B2: RUM_10960; heterodisulfide reductase subunit C2: RUM_10970; F420-non-reducing hydrogenase iron-sulfur subunit: RUM_10990.
  Acetate <=> Acetyl phosphate. ATP + Acetate <=> ADP + Acetyl phosphate (R00315, EC 2.7.2.1). Catalysed by acetate kinase: RUM_02070.
  Acetate <=> Acetyl-CoA. ATP + Acetate + CoA <=> AMP + Diphosphate + Acetyl-CoA (R00235, EC 6.2.1.1). Catalysed by acetyl-CoA synthetase: RUM_09930, RUM_13160.
  CO2 <=> CO. CO + H2O + 2 Oxidized ferredoxin <=> CO2 + 2 Reduced ferredoxin + 2 H+ (R07157, EC 1.2.7.4). Catalysed by anaerobic carbon-monoxide dehydrogenase iron sulfur subunit: RUM_02430.
  Formate + Tetrahydrofolate <=> 10-Formyltetrahydrofolate. Tetrahydrofolate + Formate + ATP <=> ADP + Orthophosphate + 10-Formyltetrahydrofolate (R00943, EC 6.3.4.3). Catalysed by formate--tetrahydrofolate ligase: RUM_13210.
  10-Formyltetrahydrofolate <=> 5,10-Methenyltetrahydrofolate. 5,10-Methenyltetrahydrofolate + H2O <=> 10-Formyltetrahydrofolate + H+ (R01655, EC 3.5.4.9). Catalysed by methylenetetrahydrofolate dehydrogenase (NADP+) / methenyltetrahydrofolate cyclohydrolase: RUM_21320.
  5,10-Methenyltetrahydrofolate <=> 5,10-Methylenetetrahydrofolate. 5,10-Methylenetetrahydrofolate + NADP+ <=> 5,10-Methenyltetrahydrofolate + NADPH (R01220, EC 1.5.1.5). Catalysed by methylenetetrahydrofolate dehydrogenase (NADP+) / methenyltetrahydrofolate cyclohydrolase: RUM_21320.
  L-Aspartate <=> 4-Phospho-L-aspartate. ATP + L-Aspartate <=> ADP + 4-Phospho-L-aspartate (R00480, EC 2.7.2.4). Catalysed by aspartate kinase: RUM_04300.
  4-Phospho-L-aspartate <=> L-Aspartate 4-semialdehyde. L-Aspartate 4-semialdehyde + Orthophosphate + NADP+ <=> 4-Phospho-L-aspartate + NADPH + H+ (R02291, EC 1.2.1.11). Catalysed by aspartate-semialdehyde dehydrogenase: RUM_20430.
  D-Fructose 6-phosphate <=> D-Fructose 1,6-bisphosphate. ATP + D-Fructose 6-phosphate <=> ADP + D-Fructose 1,6-bisphosphate (R00756, EC 2.7.1.11). Catalysed by 6-phosphofructokinase 1: RUM_16690; ATP-dependent phosphofructokinase / diphosphate-dependent phosphofructokinase: RUM_20830.
  Sulfate <=> Adenylyl sulfate. ATP + Sulfate <=> Diphosphate + Adenylyl sulfate (R00529, EC 2.7.7.4). Catalysed by sulfate adenylyltransferase subunit 2: RUM_17200.
  3'-Phosphoadenylyl sulfate <=> Sulfite. Thioredoxin + 3'-Phosphoadenylyl sulfate <=> Thioredoxin disulfide + Sulfite + Adenosine 3',5'-bisphosphate (R02021, EC 1.8.4.8). Catalysed by phosphoadenosine phosphosulfate reductase: RUM_06850.
  Glycolate <=> Glyoxylate. Glycolate + NAD+ <=> Glyoxylate + NADH + H+ (R00717, EC 1.1.1.29). Catalysed by glycerate dehydrogenase: RUM_00230.
  Pyruvate <=> Phosphoenolpyruvate. ATP + Pyruvate <=> ADP + Phosphoenolpyruvate (R00200, EC 2.7.1.40). Catalysed by pyruvate kinase: RUM_21920.
  Phosphoenolpyruvate <=> 3-Phosphonopyruvate (R00661, EC 5.4.2.9). Catalysed by phosphoenolpyruvate phosphomutase: RUM_11420.
  3-Phosphonopyruvate <=> Phosphonoacetaldehyde. 3-Phosphonopyruvate <=> Phosphonoacetaldehyde + CO2 (R04053, EC 4.1.1.82). Catalysed by phosphonopyruvate decarboxylase: RUM_11410.
  Pyruvate <=> Acetyl-CoA. Acetyl-CoA + Formate <=> CoA + Pyruvate (R00212, EC 2.3.1.54). Catalysed by formate C-acetyltransferase: RUM_06230.
  (S)-3-Hydroxybutanoyl-CoA <=> Acetoacetyl-CoA. (S)-3-Hydroxybutanoyl-CoA + NADP+ <=> Acetoacetyl-CoA + NADPH + H+ (R01976, EC 1.1.1.157). Catalysed by 3-hydroxybutyryl-CoA dehydrogenase: RUM_21990.
  Oxaloacetate <=> Phosphoenolpyruvate. GTP + Oxaloacetate <=> GDP + Phosphoenolpyruvate + CO2 (R00431, EC 4.1.1.32). Catalysed by phosphoenolpyruvate carboxykinase (GTP): RUM_22700.
  Oxaloacetate <=> Phosphoenolpyruvate. ITP + Oxaloacetate <=> IDP + Phosphoenolpyruvate + CO2 (R00726, EC 4.1.1.32). Catalysed by phosphoenolpyruvate carboxykinase (GTP): RUM_22700.
  L-Glutamate <=> L-Glutamine. 2 L-Glutamate + NADP+ <=> L-Glutamine + 2-Oxoglutarate + NADPH + H+ (R00114, EC 1.4.1.13). Catalysed by glutamate synthase (NADPH) small chain: RUM_14260.
  L-Glutamate <=> L-Glutamyl-tRNA(Glu). tRNA(Glu) + L-Glutamate + ATP <=> L-Glutamyl-tRNA(Glu) + Diphosphate + AMP (R05578, EC 6.1.1.17). Catalysed by glutamyl-tRNA synthetase: RUM_04420.
  3-Phospho-D-glycerate <=> 3-Phosphonooxypyruvate. 3-Phospho-D-glycerate + NAD+ <=> 3-Phosphonooxypyruvate + NADH + H+ (R01513, EC 1.1.1.95). Catalysed by D-3-phosphoglycerate dehydrogenase / 2-oxoglutarate reductase: RUM_03930.
  Glycerone phosphate <=> Methylglyoxal. Glycerone phosphate <=> Methylglyoxal + Orthophosphate (R01016, EC 4.2.3.3). Catalysed by methylglyoxal synthase: RUM_06130.
  D-Fructose 6-phosphate <=> D-Fructose 1,6-bisphosphate. Diphosphate + D-Fructose 6-phosphate <=> Orthophosphate + D-Fructose 1,6-bisphosphate (R00764, EC 2.7.1.90). Catalysed by ATP-dependent phosphofructokinase / diphosphate-dependent phosphofructokinase: RUM_20830.
  D-Ribose 5-phosphate <=> 5-Phospho-alpha-D-ribose 1-diphosphate. ATP + D-Ribose 5-phosphate <=> AMP + 5-Phospho-alpha-D-ribose 1-diphosphate (R01049, EC 2.7.6.1). Catalysed by ribose-phosphate pyrophosphokinase: RUM_20540.
  Glutaconyl-1-CoA <=> Crotonoyl-CoA. Glutaconyl-1-CoA <=> Crotonoyl-CoA + CO2 (R03028, EC 1.3.8.6, 7.2.4.5). Catalysed by carboxybiotin decarboxylase: RUM_14150, RUM_16620; glutaconyl-CoA/methylmalonyl-CoA decarboxylase subunit gamma: RUM_13650; glutaconyl-CoA/methylmalonyl-CoA decarboxylase subunit delta: RUM_16610.
  Hydrogen sulfide + O-Acetyl-L-serine <=> Acetate + L-Cysteine. O-Acetyl-L-serine + Hydrogen sulfide <=> L-Cysteine + Acetate (R00897, EC 2.5.1.47). Catalysed by cysteine synthase: RUM_08320.
  L-Serine <=> 5,10-Methylenetetrahydromethanopterin. L-Serine + 5,6,7,8-Tetrahydromethanopterin <=> 5,10-Methylenetetrahydromethanopterin + Glycine + H2O (R09099, EC 2.1.2.1). Catalysed by glycine hydroxymethyltransferase: RUM_00310.
  2-Phospho-D-glycerate <=> 3-Phospho-D-glycerate (R01518, EC 5.4.2.12). Catalysed by 2,3-bisphosphoglycerate-independent phosphoglycerate mutase: RUM_18840; 2,3-bisphosphoglycerate-independent phosphoglycerate mutase: RUM_16750.
  alpha-D-Glucose 6-phosphate <=> beta-D-Fructose 6-phosphate (R02740, EC 5.3.1.9). Catalysed by glucose-6-phosphate isomerase: RUM_04800.
  L-Aspartate 4-semialdehyde <=> (2S,4S)-4-Hydroxy-2,3,4,5-tetrahydrodipicolinate. L-Aspartate 4-semialdehyde + Pyruvate <=> (2S,4S)-4-Hydroxy-2,3,4,5-tetrahydrodipicolinate + H2O (R10147, EC 4.3.3.7). Catalysed by 4-hydroxy-tetrahydrodipicolinate synthase: RUM_20410.
  Ammonia <=> L-Glutamine. ATP + L-Glutamate + Ammonia <=> ADP + Orthophosphate + L-Glutamine (R00253, EC 6.3.1.2). Catalysed by glutamine synthetase: RUM_02460.
  3'-Phosphoadenylyl sulfate <=> Adenylyl sulfate. 3'-Phosphoadenylyl sulfate + H2O <=> Adenylyl sulfate + Orthophosphate (R00508, EC 3.1.3.7). Catalysed by bifunctional oligoribonuclease and PAP phosphatase NrnA: RUM_04390.
  UDP-glucose <=> UDP-glucuronate. UDP-glucose + H2O + 2 NAD+ <=> UDP-glucuronate + 2 NADH + 2 H+ (R00286, EC 1.1.1.22). Catalysed by UDPglucose 6-dehydrogenase: RUM_09620.
  Ethanol <=> Acetaldehyde. Ethanol + NAD+ <=> Acetaldehyde + NADH + H+ (R00754, EC 1.1.1.1). Catalysed by acetaldehyde dehydrogenase / alcohol dehydrogenase: RUM_00890.
  D-Fructose 1-phosphate <=> Glycerone phosphate. D-Fructose 1-phosphate <=> Glycerone phosphate + D-Glyceraldehyde (R02568, EC 4.1.2.13). Catalysed by fructose-bisphosphate aldolase, class II: RUM_09960.
  alpha-D-Glucose <=> beta-D-Glucose (R01602, EC 5.1.3.3). Catalysed by aldose 1-epimerase: RUM_02240.
  beta-D-Glucose <=> beta-D-Glucose 6-phosphate. ATP + beta-D-Glucose <=> ADP + beta-D-Glucose 6-phosphate (R01600, EC 2.7.1.2). Catalysed by glucokinase: RUM_03190.
  alpha-D-Glucose <=> alpha-D-Glucose 6-phosphate. ATP + alpha-D-Glucose <=> ADP + alpha-D-Glucose 6-phosphate (R01786, EC 2.7.1.2). Catalysed by glucokinase: RUM_03190.
  D-Glucose 1-phosphate <=> alpha-D-Glucose 6-phosphate (R00959, EC 5.4.2.2). Catalysed by phosphoglucomutase: RUM_00620.
  Butanal <=> Butanoyl-CoA. Butanal + CoA + NAD+ <=> Butanoyl-CoA + NADH + H+ (R01172, EC 1.2.1.10). Catalysed by acetaldehyde dehydrogenase / alcohol dehydrogenase: RUM_00890.
  L-Homoserine <=> L-Aspartate 4-semialdehyde. L-Homoserine + NAD+ <=> L-Aspartate 4-semialdehyde + NADH + H+ (R01773, EC 1.1.1.3). Catalysed by homoserine dehydrogenase: RUM_16570.
  L-Homoserine <=> L-Aspartate 4-semialdehyde. L-Homoserine + NADP+ <=> L-Aspartate 4-semialdehyde + NADPH + H+ (R01775, EC 1.1.1.3). Catalysed by homoserine dehydrogenase: RUM_16570.
  Pectate <=> 4-(4-Deoxy-alpha-D-gluc-4-enuronosyl)-D-galacturonate. Pectate <=> 4-(4-Deoxy-alpha-D-gluc-4-enuronosyl)-D-galacturonate + Pectate (R02361, EC 4.2.2.2). Catalysed by pectate lyase: RUM_11790.
  (S)-Lactate <=> Pyruvate. (S)-Lactate + NAD+ <=> Pyruvate + NADH + H+ (R00703, EC 1.1.1.27). Catalysed by L-lactate dehydrogenase: RUM_10940.
  N-Succinyl-LL-2,6-diaminoheptanedioate <=> LL-2,6-Diaminoheptanedioate. N-Succinyl-LL-2,6-diaminoheptanedioate + H2O <=> Succinate + LL-2,6-Diaminoheptanedioate (R02734, EC 3.5.1.18). Catalysed by succinyl-diaminopimelate desuccinylase: RUM_19830.
  LL-2,6-Diaminoheptanedioate <=> meso-2,6-Diaminoheptanedioate (R02735, EC 5.1.1.7). Catalysed by diaminopimelate epimerase: RUM_18390.
  meso-2,6-Diaminoheptanedioate <=> L-Lysine. meso-2,6-Diaminoheptanedioate <=> L-Lysine + CO2 (R00451, EC 4.1.1.20). Catalysed by diaminopimelate decarboxylase: RUM_05770.
  2-Carboxy-2,5-dihydro-5-oxofuran-2-acetate <=> 2-Oxo-2,3-dihydrofuran-5-acetate. 2-Carboxy-2,5-dihydro-5-oxofuran-2-acetate <=> 2-Oxo-2,3-dihydrofuran-5-acetate + CO2 (R03470, EC 4.1.1.44). Catalysed by 4-carboxymuconolactone decarboxylase: RUM_21490.
  D-Allose 6-phosphate <=> D-Allulose 6-phosphate (R09030, EC 5.3.1.6). Catalysed by ribose 5-phosphate isomerase B: RUM_07990.
  O-Phospho-L-serine <=> 3-Phosphonooxypyruvate. O-Phospho-L-serine + 2-Oxoglutarate <=> 3-Phosphonooxypyruvate + L-Glutamate (R04173, EC 2.6.1.52). Catalysed by phosphoserine aminotransferase: RUM_03920.
  2,3,4,5-Tetrahydrodipicolinate <=> (2S,4S)-4-Hydroxy-2,3,4,5-tetrahydrodipicolinate. 2,3,4,5-Tetrahydrodipicolinate + NAD+ + H2O <=> (2S,4S)-4-Hydroxy-2,3,4,5-tetrahydrodipicolinate + NADH + H+ (R04198, EC 1.17.1.8). Catalysed by 4-hydroxy-tetrahydrodipicolinate reductase: RUM_20400.
  2,3,4,5-Tetrahydrodipicolinate <=> (2S,4S)-4-Hydroxy-2,3,4,5-tetrahydrodipicolinate. 2,3,4,5-Tetrahydrodipicolinate + NADP+ + H2O <=> (2S,4S)-4-Hydroxy-2,3,4,5-tetrahydrodipicolinate + NADPH + H+ (R04199, EC 1.17.1.8). Catalysed by 4-hydroxy-tetrahydrodipicolinate reductase: RUM_20400.
  N-Succinyl-LL-2,6-diaminoheptanedioate <=> N-Succinyl-2-L-amino-6-oxoheptanedioate. N-Succinyl-LL-2,6-diaminoheptanedioate + 2-Oxoglutarate <=> N-Succinyl-2-L-amino-6-oxoheptanedioate + L-Glutamate (R04475, EC 2.6.1.17). Catalysed by acetylornithine/N-succinyldiaminopimelate aminotransferase: RUM_23470.
  trans-3-Chloro-2-propene-1-ol <=> trans-3-Chloroallyl aldehyde. trans-3-Chloro-2-propene-1-ol + NAD+ <=> trans-3-Chloroallyl aldehyde + NADH + H+ (R05233, EC 1.1.1.1). Catalysed by acetaldehyde dehydrogenase / alcohol dehydrogenase: RUM_00890.
  cis-3-Chloro-2-propene-1-ol <=> cis-3-Chloroallyl aldehyde. cis-3-Chloro-2-propene-1-ol + NAD+ <=> cis-3-Chloroallyl aldehyde + NADH + H+ (R05234, EC 1.1.1.1). Catalysed by acetaldehyde dehydrogenase / alcohol dehydrogenase: RUM_00890.
  1-Hydroxymethylnaphthalene <=> 1-Naphthaldehyde. 1-Hydroxymethylnaphthalene + NAD+ <=> 1-Naphthaldehyde + NADH + H+ (R06917, EC 1.1.1.1). Catalysed by acetaldehyde dehydrogenase / alcohol dehydrogenase: RUM_00890.
  (2-Naphthyl)methanol <=> 2-Naphthaldehyde. (2-Naphthyl)methanol + NAD+ <=> 2-Naphthaldehyde + NADH + H+ (R06927, EC 1.1.1.1). Catalysed by acetaldehyde dehydrogenase / alcohol dehydrogenase: RUM_00890.
  2,4-Diamino-6-nitrotoluene <=> 2,4-Diamino-6-hydroxylaminotoluene (R08034, EC 1.12.99.6, 1.2.7.1). Catalysed by anaerobic carbon-monoxide dehydrogenase iron sulfur subunit: RUM_02430.
